One subsystem of GCA_036503815.1 (dienerlab/2026_strain_course), a genome-scale metabolic model of an organism or community that the file does not name: 7 reactions and 7 genes.

1. (2S,3R)-3-hydroxybutane-1,2,3-tricarboxylate pyruvate-lyase (succinate-forming), EC 4.1.3.30
   Methylisocitrate <-> Pyruvate + Succinate  (cytosol)
   Genes: AP027764_1_3482 or AP027764_1_4249

2. methyisocitrate lyase, mitochondrial, EC 4.1.3.30
   2-Methylcitrate <-> Pyruvate + Succinate  (cytosol)
   Genes: AP027764_1_3482 or AP027764_1_4249

3. Propanoate:CoA ligase (AMP-forming), EC 6.2.1.17
   ATP + CoA + Propionate -> PPi + H+ + AMP + Propionyl-CoA  (cytosol)
   Genes: AP027764_1_3479 or AP027764_1_4193

4. propanoyl-CoA:oxaloacetate C-propanoyltransferase (thioester-hydrolysing, 1-carboxyethyl-forming), EC 2.3.3.5
   H2O + Oxaloacetate + Propionyl-CoA -> H+ + CoA + 2-Methylcitrate  (cytosol)
   Genes: AP027764_1_3481

5. ATP:propanoate adenylyltransferase, EC 6.2.1.17
   ATP + Propionate -> PPi + Propionyladenylate  (cytosol)
   Genes: AP027764_1_3479 or AP027764_1_4193

6. Propionyladenylate:CoA propionyltransferase, EC 6.2.1.17
   CoA + Propionyladenylate -> H+ + AMP + Propionyl-CoA  (cytosol)
   Genes: AP027764_1_3479 or AP027764_1_4193

7. (2S,3R)-3-Hydroxybutane-1,2,3-tricarboxylate hydro-lyase, EC 4.2.1.99
   Methylisocitrate <-> H2O + cis-2-Methylaconitate  (cytosol)
   Genes: AP027764_1_2567 or AP027764_1_3704

Subsystem: 2-methylcitrate cycle II